A KEGG organism pathway
Organism: Melampsora larici-populina (Eukaryotes > Fungi > Basidiomycetes > Pucciniomycetes)
Derived from the reference map by orthology, which does not show that the pathway is active here.

Reactions:
- Nitrate => Nitrite. Nitrite + NADP+ + H2O <=> Nitrate + NADPH + H+ (R00796, EC 1.7.1.2, 1.7.1.3). Catalysed by nitrate reductase (NAD(P)H): MELLADRAFT_33600.

Name of this pathway: Nitrogen cycle - Melampsora larici-populina
KEGG pathway mlr01310
Class: Pathway map
